One subsystem of AGORA 1.03 Bacteroides timonensis AP1, a genome-scale metabolic model of Bacteroides timonensis AP1: 130 reactions and 21 genes.

1. 1-tetradecanoyl-sn-glycerol 3-phosphate O-acyltransferase (n-C12:0), EC 2.3.1.51
   1-acyl-sn-glycerol 3-phosphate(2-) + Dodecanoyl-ACP (n-C12:0ACP) -> acyl carrier protein + 1,2-didodecanoyl-sn-glycerol 3-phosphate  (cytosol)
   Genes: g.207957.CDS.1388

2. 2-methylbutanoyl-CoA[acyl-carrier-protein] transferase
   2-methylbutanoyl-CoA(4-) + acyl carrier protein <-> 2-methylbutanoyl-ACP,2-methylbutyryl-ACP + CoA  (cytosol)
   Genes: g.207957.CDS.5765

3. 14-methyl-hexa-decanoyl-ACP[acyl-carrier-protein] transferase
   14-methyl-hexa-decanoyl-ACP + CoA <-> acyl carrier protein + fa12coa,Anteiso-C17:0 CoA Anteisoheptadecanoyl-CoA  (cytosol)
   Genes: g.207957.CDS.5765

4. 12-methyl-tetra-decanoyl-ACP[acyl-carrier-protein] transferase
   12-methyl-tetra-decanoyl-ACP + CoA <-> acyl carrier protein + fa4coa,Anteiso-C15:0 CoA Anteisopentadecanoyl-CoA  (cytosol)
   Genes: g.207957.CDS.5765

5. 2-methylpropionyl-CoA[acyl-carrier-protein] transferase
   acyl carrier protein + isobutyryl-CoA(4-) <-> 2-methylpropionyl-ACP,isobutyryl-ACP + CoA  (cytosol)
   Genes: g.207957.CDS.5765

6. 14-methyl-pentadecanoyl-ACP[acyl-carrier-protein] transferase
   14-methyl-pentadecanoyl-ACP + CoA <-> acyl carrier protein + fa6coa,Iso-C16:0 CoA Isohexadecanoyl-CoA  (cytosol)
   Genes: g.207957.CDS.5765

7. 15-methyl-hexa-decanoyl-ACP[acyl-carrier-protein] transferase
   15-methyl-hexa-decanoyl-ACP + CoA <-> acyl carrier protein + fa11coa, Iso-C17:0 CoA Isoheptadecanoyl-CoA  (cytosol)
   Genes: g.207957.CDS.5765

8. 13-methyl-tetra-decanoyl-ACP[acyl-carrier-protein] transferase
   13-methyl-tetra-decanoyl-ACP + CoA <-> acyl carrier protein + fa3coa,Iso-C15:0 CoA Isopentadecanoyl-CoA  (cytosol)
   Genes: g.207957.CDS.5765

9. 12-methyl-tridecanoyl-ACP[acyl-carrier-protein] transferase
   12-methyl-tridecanoyl-ACP + CoA <-> acyl carrier protein + fa1coa,Iso-C14:0 CoA Isotetradecanoyl-CoA  (cytosol)
   Genes: g.207957.CDS.5765

10. 3-methylbutanoyl-CoA[acyl-carrier-protein] transferase
   acyl carrier protein + Isovaleryl-CoA <-> 3-methylbutanoyl-ACP,isovaleryl-ACP + CoA  (cytosol)
   Genes: g.207957.CDS.5765

11. hexadecanoyl-ACP[acyl-carrier-protein] transferase
   CoA + Palmitoyl-ACP (n-C16:0ACP) <-> acyl carrier protein + Palmitoyl-CoA (n-C16:0CoA)  (cytosol)
   Genes: g.207957.CDS.5765

12. stearyl-ACP[acyl-carrier-protein] transferase
   CoA + Octadecanoyl-ACP (n-C18:0ACP) <-> acyl carrier protein + Stearoyl-CoA (n-C18:0CoA)  (cytosol)
   Genes: g.207957.CDS.5765

13. tetradecanoyl-ACP[acyl-carrier-protein] transferase
   CoA + Myristoyl-ACP (n-C14:0ACP) <-> acyl carrier protein + Tetradecanoyl-CoA (n-C14:0CoA)  (cytosol)
   Genes: g.207957.CDS.5765

14. myristoyl-1-acylglycerol-3-phosphate O-acyltransferase
   1-tetradecanoyl-sn-glycerol 3-phosphate + Tetradecanoyl-CoA (n-C14:0CoA) -> CoA + 1,2-ditetradecanoyl-sn-glycerol 3-phosphate  (cytosol)
   Genes: g.207957.CDS.1388

15. CDP-diacylglycerol synthetase (n-C14:0), EC 2.7.7.41
   CTP + H+ + 1,2-ditetradecanoyl-sn-glycerol 3-phosphate -> CDP-1,2-ditetradecanoylglycerol + Diphosphate  (cytosol)
   Genes: g.207957.CDS.837

16. Phosphatidylglycerol synthase (n-C14:0)
   CDP-1,2-ditetradecanoylglycerol + Glycerol 3-phosphate -> CMP + H+ + Phosphatidylglycerophosphate (ditetradecanoyl, n-C14:0)  (cytosol)
   Genes: g.207957.CDS.1280

17. phosphatidylglycerol phosphate phosphatase (n-C14:0)
   H2O + Phosphatidylglycerophosphate (ditetradecanoyl, n-C14:0) -> Phosphatidylglycerol (ditetradecanoyl, n-C14:0) + phosphate  (cytosol)
   Genes: g.207957.CDS.1331

18. myristoyl-cardiolipin synthase
   2 Phosphatidylglycerol (ditetradecanoyl, n-C14:0) <-> cardiolipin (tetratetradecanoyl, n-C14:0) + Glycerol  (cytosol)
   Genes: g.207957.CDS.5170 or g.207957.CDS.926

19. palmitoyl-cardiolipin synthase
   2 Phosphatidylglycerol (dihexadecanoyl, n-C16:0) <-> cardiolipin (tetrahexadecanoyl, n-C16:0) + Glycerol  (cytosol)
   Genes: g.207957.CDS.926 or g.207957.CDS.5170

20. stearoyl-cardiolipin synthase
   2 Phosphatidylglycerol (dioctadecanoyl, n-C18:0) <-> cardiolipin (tetraoctadecanoyl, n-C18:0) + Glycerol  (cytosol)
   Genes: g.207957.CDS.5170 or g.207957.CDS.926

21. anteisopentadecanoyl-cardiolipin synthase
   2 Phosphatidylglycerol (12-methyl-tetradecanoyl, anteiso-C15) <-> cardiolipin (12-methyl-tetradecanoyl, anteiso-C15) + Glycerol  (cytosol)
   Genes: g.207957.CDS.5170 or g.207957.CDS.926

22. anteisoheptadecanoyl-cardiolipin synthase
   2 Phosphatidylglycerol (14-methyl-hexadecanoyl, anteiso-C17) <-> cardiolipin (14-methyl-hexadecanoyl, anteiso-C17) + Glycerol  (cytosol)
   Genes: g.207957.CDS.926 or g.207957.CDS.5170

23. isotetradecanoyl-cardiolipin synthase
   2 Phosphatidylglycerol (12-methyltridecanoyl, iso-C14) <-> cardiolipin (12-methyl-tridecanoyl, iso-C14) + Glycerol  (cytosol)
   Genes: g.207957.CDS.926 or g.207957.CDS.5170

24. isopentadecanoyl-cardiolipin synthase
   2 Phosphatidylglycerol (13-methyltetradecanoyl, iso-C15) <-> cardiolipin (13-methyl-tetradecanoyl, iso-C15) + Glycerol  (cytosol)
   Genes: g.207957.CDS.926 or g.207957.CDS.5170

25. isohexadecanoyl-cardiolipin synthase
   2 Phosphatidylglycerol (14-methylpentadecanoyl, iso-C16) <-> cardiolipin (14-methyl-pentadecanoyl, iso-C16) + Glycerol  (cytosol)
   Genes: g.207957.CDS.926 or g.207957.CDS.5170

26. isoheptadecanoyl-cardiolipin synthase
   2 Phosphatidylglycerol (15-methyl-hexadecanoyl, iso-C17) <-> cardiolipin (15-methyl-hexadecanoyl, iso-C17) + Glycerol  (cytosol)
   Genes: g.207957.CDS.926 or g.207957.CDS.5170

27. Phosphatidylserine syntase (n-C14:0)
   CDP-1,2-ditetradecanoylglycerol + L-serine -> CMP + H+ + phosphatidylserine (ditetradecanoyl, n-C14:0)  (cytosol)
   Genes: g.207957.CDS.4112

28. Phosphatidylserine decarboxylase (n-C14:0)
   H+ + phosphatidylserine (ditetradecanoyl, n-C14:0) -> CO2 + phosphatidylethanolamine (ditetradecanoyl, n-C14:0)  (cytosol)
   Genes: g.207957.CDS.4430

29. stearoyl-1-acylglycerol-3-phosphate O-acyltransferase
   1-octadecanoyl-sn-glycerol 3-phosphate + Stearoyl-CoA (n-C18:0CoA) -> CoA + 1,2-dioctadecanoyl-sn-glycerol 3-phosphate  (cytosol)
   Genes: g.207957.CDS.1388

30. CDP-diacylglycerol synthetase (n-C18:0), EC 2.7.7.41
   CTP + H+ + 1,2-dioctadecanoyl-sn-glycerol 3-phosphate -> CDP-1,2-dioctadecanoylglycerol + Diphosphate  (cytosol)
   Genes: g.207957.CDS.837

31. Phosphatidylglycerol synthase (n-C18:0), EC 2.7.8.5
   CDP-1,2-dioctadecanoylglycerol + Glycerol 3-phosphate -> CMP + H+ + Phosphatidylglycerophosphate (dioctadecanoyl, n-C18:0)  (cytosol)
   Genes: g.207957.CDS.1280

32. phosphatidylglycerol phosphate phosphatase (n-C18:0), EC 3.1.3.27
   H2O + Phosphatidylglycerophosphate (dioctadecanoyl, n-C18:0) -> Phosphatidylglycerol (dioctadecanoyl, n-C18:0) + phosphate  (cytosol)
   Genes: g.207957.CDS.1331

33. Phosphatidylserine syntase (n-C18:0), EC 2.7.8.8
   CDP-1,2-dioctadecanoylglycerol + L-serine -> CMP + H+ + phosphatidylserine (dioctadecanoyl, n-C18:0)  (cytosol)
   Genes: g.207957.CDS.4112

34. Phosphatidylserine decarboxylase (n-C18:0), EC 4.1.1.65
   H+ + phosphatidylserine (dioctadecanoyl, n-C18:0) -> CO2 + phosphatidylethanolamine (dioctadecanoyl, n-C18:0)  (cytosol)
   Genes: g.207957.CDS.4430

35. Phosphatidate phosphatase (n-C18:0)
   H2O + 1,2-dioctadecanoyl-sn-glycerol 3-phosphate -> 1,2-Diacyl-sn-glycerol (dioctadecanoyl, n-C18:0) + phosphate  (cytosol)

36. diacylglycerol kinase (n-C18:0)
   1,2-Diacyl-sn-glycerol (dioctadecanoyl, n-C18:0) + ATP -> ADP + H+ + 1,2-dioctadecanoyl-sn-glycerol 3-phosphate  (cytosol)
   Genes: g.207957.CDS.3574

37. palmitoyl-1-acylglycerol-3-phosphate O-acyltransferase
   1-hexadecanoyl-sn-glycerol 3-phosphate + Palmitoyl-CoA (n-C16:0CoA) -> CoA + 1,2-dihexadecanoyl-sn-glycerol 3-phosphate  (cytosol)
   Genes: g.207957.CDS.1388

38. CDP-diacylglycerol synthetase (n-C16:0), EC 2.7.7.41
   CTP + H+ + 1,2-dihexadecanoyl-sn-glycerol 3-phosphate -> CDP-1,2-dihexadecanoylglycerol + Diphosphate  (cytosol)
   Genes: g.207957.CDS.837

39. Phosphatidylglycerol synthase (n-C16:0), EC 2.7.8.5
   CDP-1,2-dihexadecanoylglycerol + Glycerol 3-phosphate -> CMP + H+ + Phosphatidylglycerophosphate (dihexadecanoyl, n-C16:0)  (cytosol)
   Genes: g.207957.CDS.1280

40. phosphatidylglycerol phosphate phosphatase (n-C16:0), EC 3.1.3.27
   H2O + Phosphatidylglycerophosphate (dihexadecanoyl, n-C16:0) -> Phosphatidylglycerol (dihexadecanoyl, n-C16:0) + phosphate  (cytosol)
   Genes: g.207957.CDS.1331

41. Phosphatidylserine syntase (n-C16:0), EC 2.7.8.8
   CDP-1,2-dihexadecanoylglycerol + L-serine -> CMP + H+ + phosphatidylserine (dihexadecanoyl, n-C16:0)  (cytosol)
   Genes: g.207957.CDS.4112

42. Phosphatidylserine decarboxylase (n-C16:0), EC 4.1.1.65
   H+ + phosphatidylserine (dihexadecanoyl, n-C16:0) -> CO2 + phosphatidylethanolamine (dihexadecanoyl, n-C16:0)  (cytosol)
   Genes: g.207957.CDS.4430

43. isotetradecanoyl-1-acylglycerol-3-phosphate O-acyltransferase
   1-isotetradecanoyl-sn-glycerol 3-phosphate (12-methyl-tridecanoyl, iso-C14) + fa1coa,Iso-C14:0 CoA Isotetradecanoyl-CoA -> CoA + H+ + 1,2-diisotetradecanoyl-sn-glycerol 3-phosphate (12-methyl-tridecanoyl, iso-C14)  (cytosol)
   Genes: g.207957.CDS.1388

44. isotetradecanoyl-phosphatidate cytidylyltransferase
   CTP + H+ + 1,2-diisotetradecanoyl-sn-glycerol 3-phosphate (12-methyl-tridecanoyl, iso-C14) -> CDP-1,2-diisotetradecanoylglycerol (12-methyl-tridecanoyl, iso-C14) + Diphosphate  (cytosol)
   Genes: g.207957.CDS.837

45. isotetradecanoyl-CDPdiacylglycerolsn-glycerol-3-phosphate 3-phosphatidyltransferase
   CDP-1,2-diisotetradecanoylglycerol (12-methyl-tridecanoyl, iso-C14) + Glycerol 3-phosphate -> CMP + H+ + Phosphatidylglycerophosphate (12-methyltridecanoyl, iso-C14)  (cytosol)
   Genes: g.207957.CDS.1280

46. isotetradecanoyl-Phosphatidylglycerophosphate phosphohydrolase
   H2O + Phosphatidylglycerophosphate (12-methyltridecanoyl, iso-C14) -> Phosphatidylglycerol (12-methyltridecanoyl, iso-C14) + phosphate  (cytosol)
   Genes: g.207957.CDS.1331

47. isotetradecanoyl-CDPdiacylglycerol-serine O-phosphatidyltransferase
   CDP-1,2-diisotetradecanoylglycerol (12-methyl-tridecanoyl, iso-C14) + L-serine -> CMP + H+ + Phosphatidylserine (12-methyl-tridecanoyl, iso-C14)  (cytosol)
   Genes: g.207957.CDS.4112

48. isotetradecanoyl-phosphatidylserine decarboxylase
   H+ + Phosphatidylserine (12-methyl-tridecanoyl, iso-C14) -> CO2 + Phosphatidylethanolamine (12-methyl-tridecanoyl, iso-C14)  (cytosol)
   Genes: g.207957.CDS.4430

49. isopentadecanoyl-1-acylglycerol-3-phosphate O-acyltransferase
   1-isopentadecanoyl-sn-glycerol 3-phosphate (13-methyl-tetradecanoyl, iso-C15) + fa3coa,Iso-C15:0 CoA Isopentadecanoyl-CoA -> CoA + H+ + 1,2-diisopentadecanoyl-sn-glycerol 3-phosphate (13-methyl-tetradecanoyl, iso-C15)  (cytosol)
   Genes: g.207957.CDS.1388

50. isopentadecanoyl-phosphatidate cytidylyltransferase
   CTP + H+ + 1,2-diisopentadecanoyl-sn-glycerol 3-phosphate (13-methyl-tetradecanoyl, iso-C15) -> CDP-1,2-diisopentadecanoylglycerol (13-methyl-tetradecanoyl, iso-C15) + Diphosphate  (cytosol)
   Genes: g.207957.CDS.837

51. isopentadecanoyl-CDPdiacylglycerolsn-glycerol-3-phosphate 3-phosphatidyltransferase
   CDP-1,2-diisopentadecanoylglycerol (13-methyl-tetradecanoyl, iso-C15) + Glycerol 3-phosphate -> CMP + H+ + Phosphatidylglycerophosphate (13-methyltetradecanoyl, iso-C15)  (cytosol)
   Genes: g.207957.CDS.1280

52. isopentadecanoyl-Phosphatidylglycerophosphate phosphohydrolase
   H2O + Phosphatidylglycerophosphate (13-methyltetradecanoyl, iso-C15) -> Phosphatidylglycerol (13-methyltetradecanoyl, iso-C15) + phosphate  (cytosol)
   Genes: g.207957.CDS.1331

53. isopentadecanoyl-CDPdiacylglycerol-serine O-phosphatidyltransferase
   CDP-1,2-diisopentadecanoylglycerol (13-methyl-tetradecanoyl, iso-C15) + L-serine -> CMP + H+ + Phosphatidylserine (13-methyl-tetradecanoyl, iso-C15)  (cytosol)
   Genes: g.207957.CDS.4112

54. isopentadecanoyl-phosphatidylserine decarboxylase
   H+ + Phosphatidylserine (13-methyl-tetradecanoyl, iso-C15) -> CO2 + Phosphatidylethanolamine (13-methyl-tetradecanoyl, iso-C15)  (cytosol)
   Genes: g.207957.CDS.4430

55. isoheptadecanoyl-1-acylglycerol-3-phosphate O-acyltransferase
   1-isoheptadecanoyl-sn-glycerol 3-phosphate (15-methyl-hexadecanoyl, iso-C17) + fa11coa, Iso-C17:0 CoA Isoheptadecanoyl-CoA -> CoA + 1,2-diisoheptadecanoyl-sn-glycerol 3-phosphate (15-methyl-hexadecanoyl, iso-C17)  (cytosol)
   Genes: g.207957.CDS.1388

56. isoheptadecanoyl-phosphatidate cytidylyltransferase
   CTP + H+ + 1,2-diisoheptadecanoyl-sn-glycerol 3-phosphate (15-methyl-hexadecanoyl, iso-C17) -> CDP-1,2-diisoheptadecanoylglycerol (15-methyl-hexadecanoyl, iso-C17) + Diphosphate  (cytosol)
   Genes: g.207957.CDS.837

57. isoheptadecanoyl-CDPdiacylglycerolsn-glycerol-3-phosphate 3-phosphatidyltransferase
   CDP-1,2-diisoheptadecanoylglycerol (15-methyl-hexadecanoyl, iso-C17) + Glycerol 3-phosphate -> CMP + H+ + Phosphatidylglycerophosphate (15-methyl-hexadecanoyl, iso-C17)  (cytosol)
   Genes: g.207957.CDS.1280

58. isoheptadecanoyl-Phosphatidylglycerophosphate phosphohydrolase
   H2O + Phosphatidylglycerophosphate (15-methyl-hexadecanoyl, iso-C17) -> Phosphatidylglycerol (15-methyl-hexadecanoyl, iso-C17) + phosphate  (cytosol)
   Genes: g.207957.CDS.1331

59. isoheptadecanoyl-CDPdiacylglycerol-serine O-phosphatidyltransferase
   CDP-1,2-diisoheptadecanoylglycerol (15-methyl-hexadecanoyl, iso-C17) + L-serine -> CMP + H+ + Phosphatidylserine (15-methyl-hexadecanoyl, iso-C17)  (cytosol)
   Genes: g.207957.CDS.4112

60. isoheptadecanoyl-phosphatidylserine decarboxylase
   H+ + Phosphatidylserine (15-methyl-hexadecanoyl, iso-C17) -> CO2 + Phosphatidylethanolamine (15-methyl-hexadecanoyl, iso-C17)  (cytosol)
   Genes: g.207957.CDS.4430

61. isoheptadecanoyl-phosphatidic acid phosphatase
   H2O + 1,2-diisoheptadecanoyl-sn-glycerol 3-phosphate (15-methyl-hexadecanoyl, iso-C17) -> 1,2-Diisoheptadecanoyl-sn-glycerol + phosphate  (cytosol)

62. isoheptadecanoyl-Diacylglycerol kinase
   1,2-Diisoheptadecanoyl-sn-glycerol + ATP -> ADP + H+ + 1,2-diisoheptadecanoyl-sn-glycerol 3-phosphate (15-methyl-hexadecanoyl, iso-C17)  (cytosol)
   Genes: g.207957.CDS.3574

63. isoheptadecanoyl-glycerol-3-phosphate O-acyltransferase
   Glycerol 3-phosphate + fa11coa, Iso-C17:0 CoA Isoheptadecanoyl-CoA -> 1-isoheptadecanoyl-sn-glycerol 3-phosphate (15-methyl-hexadecanoyl, iso-C17) + CoA  (cytosol)
   Genes: unknown gene

64. isohexadecanoyl-1-acylglycerol-3-phosphate O-acyltransferase
   1-isohexadecanoyl-sn-glycerol 3-phosphate (14-methyl-pentadecanoyl, iso-C16) + fa6coa,Iso-C16:0 CoA Isohexadecanoyl-CoA -> CoA + H+ + 1,2-diisohexadecanoyl-sn-glycerol 3-phosphate (14-methyl-pentadecanoyl, iso-C16)  (cytosol)
   Genes: g.207957.CDS.1388

65. isohexadecanoyl-phosphatidate cytidylyltransferase
   CTP + H+ + 1,2-diisohexadecanoyl-sn-glycerol 3-phosphate (14-methyl-pentadecanoyl, iso-C16) -> CDP-1,2-diisohexadecanoylglycerol (14-methyl-pentadecanoyl, iso-C16) + Diphosphate  (cytosol)
   Genes: g.207957.CDS.837

66. isohexadecanoyl-CDPdiacylglycerolsn-glycerol-3-phosphate 3-phosphatidyltransferase
   CDP-1,2-diisohexadecanoylglycerol (14-methyl-pentadecanoyl, iso-C16) + Glycerol 3-phosphate -> CMP + H+ + Phosphatidylglycerophosphate (14-methylpentadecanoyl, iso-C16)  (cytosol)
   Genes: g.207957.CDS.1280

67. isohexadecanoyl-Phosphatidylglycerophosphate phosphohydrolase
   H2O + Phosphatidylglycerophosphate (14-methylpentadecanoyl, iso-C16) -> Phosphatidylglycerol (14-methylpentadecanoyl, iso-C16) + phosphate  (cytosol)
   Genes: g.207957.CDS.1331

68. isohexadecanoyl-CDPdiacylglycerol-serine O-phosphatidyltransferase
   CDP-1,2-diisohexadecanoylglycerol (14-methyl-pentadecanoyl, iso-C16) + L-serine -> CMP + H+ + Phosphatidylserine (14-methyl-pentadecanoyl, iso-C16)  (cytosol)
   Genes: g.207957.CDS.4112

69. isohexadecanoyl-phosphatidylserine decarboxylase
   H+ + Phosphatidylserine (14-methyl-pentadecanoyl, iso-C16) -> CO2 + Phosphatidylethanolamine (14-methyl-pentadecanoyl, iso-C16)  (cytosol)
   Genes: g.207957.CDS.4430

70. anteisopentadecanoyl-1-acylglycerol-3-phosphate O-acyltransferase
   1-anteisopentadecanoyl-sn-glycerol 3-phosphate (12-methyl-tetradecanoyl, anteiso-C15) + fa4coa,Anteiso-C15:0 CoA Anteisopentadecanoyl-CoA -> CoA + H+ + 1,2-dianteisopentadecanoyl-sn-glycerol 3-phosphate (12-methyl-tetradecanoyl, anteiso-C15)  (cytosol)
   Genes: g.207957.CDS.1388

71. anteisopentadecanoyl-phosphatidate cytidylyltransferase
   CTP + H+ + 1,2-dianteisopentadecanoyl-sn-glycerol 3-phosphate (12-methyl-tetradecanoyl, anteiso-C15) -> CDP-1,2-dianteisopentadecanoylglycerol (12-methyl-tetradecanoyl, anteiso-C15) + Diphosphate  (cytosol)
   Genes: g.207957.CDS.837

72. anteisopentadecanoyl-CDPdiacylglycerolsn-glycerol-3-phosphate 3-phosphatidyltransferase
   CDP-1,2-dianteisopentadecanoylglycerol (12-methyl-tetradecanoyl, anteiso-C15) + Glycerol 3-phosphate -> CMP + H+ + Phosphatidylglycerophosphate (12-methyl-tetradecanoyl, anteiso-C15)  (cytosol)
   Genes: g.207957.CDS.1280

73. anteisopentadecanoyl-Phosphatidylglycerophosphate phosphohydrolase
   H2O + Phosphatidylglycerophosphate (12-methyl-tetradecanoyl, anteiso-C15) -> Phosphatidylglycerol (12-methyl-tetradecanoyl, anteiso-C15) + phosphate  (cytosol)
   Genes: g.207957.CDS.1331

74. anteisopentadecanoyl-CDPdiacylglycerol-serine O-phosphatidyltransferase
   CDP-1,2-dianteisopentadecanoylglycerol (12-methyl-tetradecanoyl, anteiso-C15) + L-serine -> CMP + H+ + Phosphatidylserine (12-methyl-tetradecanoyl, anteiso-C15)  (cytosol)
   Genes: g.207957.CDS.4112

75. anteisopentadecanoyl-phosphatidylserine decarboxylase
   H+ + Phosphatidylserine (12-methyl-tetradecanoyl, anteiso-C15) -> CO2 + Phosphatidylethanolamine (12-methyl-tetradecanoyl, anteiso-C15)  (cytosol)
   Genes: g.207957.CDS.4430

76. anteisoheptadecanoyl-1-acylglycerol-3-phosphate O-acyltransferase
   1-anteisoheptadecanoyl-sn-glycerol 3-phosphate (14-methyl-hexadecanoyl, anteiso-C17) + fa12coa,Anteiso-C17:0 CoA Anteisoheptadecanoyl-CoA -> CoA + 1,2-dianteisoheptadecanoyl-sn-glycerol 3-phosphate (14-methyl-hexadecanoyl, anteiso-C17)  (cytosol)
   Genes: g.207957.CDS.1388

77. anteisoheptadecanoyl-phosphatidate cytidylyltransferase
   CTP + H+ + 1,2-dianteisoheptadecanoyl-sn-glycerol 3-phosphate (14-methyl-hexadecanoyl, anteiso-C17) -> CDP-1,2-dianteisoheptadecanoylglycerol (14-methyl-hexadecanoyl, anteiso-C17) + Diphosphate  (cytosol)
   Genes: g.207957.CDS.837

78. anteisoheptadecanoyl-CDPdiacylglycerolsn-glycerol-3-phosphate 3-phosphatidyltransferase
   CDP-1,2-dianteisoheptadecanoylglycerol (14-methyl-hexadecanoyl, anteiso-C17) + Glycerol 3-phosphate -> CMP + H+ + Phosphatidylglycerophosphate (14-methyl-hexadecanoyl, anteiso-C17)  (cytosol)
   Genes: g.207957.CDS.1280

79. anteisoheptadecanoyl-Phosphatidylglycerophosphate phosphohydrolase
   H2O + Phosphatidylglycerophosphate (14-methyl-hexadecanoyl, anteiso-C17) -> Phosphatidylglycerol (14-methyl-hexadecanoyl, anteiso-C17) + phosphate  (cytosol)
   Genes: g.207957.CDS.1331

80. anteisoheptadecanoyl-CDPdiacylglycerol-serine O-phosphatidyltransferase
   CDP-1,2-dianteisoheptadecanoylglycerol (14-methyl-hexadecanoyl, anteiso-C17) + L-serine -> CMP + H+ + Phosphatidylserine (14-methyl-hexadecanoyl, anteiso-C17)  (cytosol)
   Genes: g.207957.CDS.4112

81. anteisoheptadecanoyl-phosphatidylserine decarboxylase
   H+ + Phosphatidylserine (14-methyl-hexadecanoyl, anteiso-C17) -> CO2 + Phosphatidylethanolamine (14-methyl-hexadecanoyl, anteiso-C17)  (cytosol)
   Genes: g.207957.CDS.4430

82. anteisoheptadecanoyl-phosphatidic acid phosphatase
   H2O + 1,2-dianteisoheptadecanoyl-sn-glycerol 3-phosphate (14-methyl-hexadecanoyl, anteiso-C17) -> 1,2-Dianteisoheptadecanoyl-sn-glycerol + phosphate  (cytosol)

83. anteisoheptadecanoyl-Diacylglycerol kinase
   1,2-Dianteisoheptadecanoyl-sn-glycerol + ATP -> ADP + H+ + 1,2-dianteisoheptadecanoyl-sn-glycerol 3-phosphate (14-methyl-hexadecanoyl, anteiso-C17)  (cytosol)
   Genes: g.207957.CDS.3574

84. anteisoheptadecanoyl-glycerol-3-phosphate O-acyltransferase
   fa12coa,Anteiso-C17:0 CoA Anteisoheptadecanoyl-CoA + Glycerol 3-phosphate -> 1-anteisoheptadecanoyl-sn-glycerol 3-phosphate (14-methyl-hexadecanoyl, anteiso-C17) + CoA  (cytosol)
   Genes: unknown gene

85. CDP-diacylglycerol synthetase (n-C12:0), EC 2.7.7.41
   CTP + H+ + 1,2-didodecanoyl-sn-glycerol 3-phosphate -> CDP-1,2-didodecanoylglycerol + Diphosphate  (cytosol)
   Genes: g.207957.CDS.837

86. Phosphatidylglycerol synthase (n-C12:0), EC 2.7.8.5
   CDP-1,2-didodecanoylglycerol + Glycerol 3-phosphate -> CMP + H+ + Phosphatidylglycerophosphate (didodecanoyl, n-C12:0)  (cytosol)
   Genes: g.207957.CDS.1280

87. phosphatidylglycerol phosphate phosphatase (n-C14:0), EC 3.1.3.27
   H2O + Phosphatidylglycerophosphate (didodecanoyl, n-C12:0) -> Phosphatidylglycerol (didodecanoyl, n-C12:0) + phosphate  (cytosol)
   Genes: g.207957.CDS.1331

88. Phosphatidylserine syntase (n-C12:0), EC 2.7.8.8
   CDP-1,2-didodecanoylglycerol + L-serine -> CMP + H+ + phosphatidylserine (didodecanoyl, n-C12:0)  (cytosol)
   Genes: g.207957.CDS.4112

89. Phosphatidylserine decarboxylase (n-C12:0), EC 4.1.1.65
   H+ + phosphatidylserine (didodecanoyl, n-C12:0) -> CO2 + phosphatidylethanolamine (didodecanoyl, n-C12:0)  (cytosol)
   Genes: g.207957.CDS.4430

90. 1-tetradec-7-enoyl-sn-glycerol 3-phosphate O-acyltransferase (n-C14:1), EC 2.3.1.51
   1-tetradec-7-enoyl-sn-glycerol 3-phosphate + cis-tetradec-7-enoyl-[acyl-carrier protein] (n-C14:1) -> acyl carrier protein + 1,2-ditetradec-7-enoyl-sn-glycerol 3-phosphate  (cytosol)
   Genes: g.207957.CDS.1388

91. CDP-diacylglycerol synthetase (n-C14:1), EC 2.7.7.41
   CTP + H+ + 1,2-ditetradec-7-enoyl-sn-glycerol 3-phosphate -> CDP-1,2-ditetradec-7-enoylglycerol + Diphosphate  (cytosol)
   Genes: g.207957.CDS.837

92. Phosphatidylglycerol synthase (n-C14:1)
   CDP-1,2-ditetradec-7-enoylglycerol + Glycerol 3-phosphate -> CMP + H+ + Phosphatidylglycerophosphate (ditetradec-7-enoyl, n-C14:1)  (cytosol)
   Genes: g.207957.CDS.1280

93. phosphatidylglycerol phosphate phosphatase (n-C14:1)
   H2O + Phosphatidylglycerophosphate (ditetradec-7-enoyl, n-C14:1) -> Phosphatidylglycerol (ditetradec-7-enoyl, n-C14:1) + phosphate  (cytosol)
   Genes: g.207957.CDS.1331

94. Phosphatidylserine syntase (n-C14:1)
   CDP-1,2-ditetradec-7-enoylglycerol + L-serine -> CMP + H+ + phosphatidylserine (ditetradec-7-enoyl, n-C14:1)  (cytosol)
   Genes: g.207957.CDS.4112

95. Phosphatidylserine decarboxylase (n-C14:1)
   H+ + phosphatidylserine (ditetradec-7-enoyl, n-C14:1) -> CO2 + phosphatidylethanolamine (ditetradec-7-enoyl, n-C14:1)  (cytosol)
   Genes: g.207957.CDS.4430

96. 1-hexadecanoyl-sn-glycerol 3-phosphate O-acyltransferase (n-C16:0), EC 2.3.1.51
   1-hexadecanoyl-sn-glycerol 3-phosphate + Palmitoyl-ACP (n-C16:0ACP) -> acyl carrier protein + 1,2-dihexadecanoyl-sn-glycerol 3-phosphate  (cytosol)
   Genes: g.207957.CDS.1388

97. 1-hexadec-7-enoyl-sn-glycerol 3-phosphate O-acyltransferase (n-C16:1), EC 2.3.1.51
   1-hexadec-9-enoyl-sn-glycerol 3-phosphate + cis-hexadec-9-enoyl-[acyl-carrier protein] (n-C16:1) -> acyl carrier protein + 1,2-dihexadec-9-enoyl-sn-glycerol 3-phosphate  (cytosol)
   Genes: g.207957.CDS.1388

98. CDP-diacylglycerol synthetase (n-C16:1), EC 2.7.7.41
   CTP + H+ + 1,2-dihexadec-9-enoyl-sn-glycerol 3-phosphate -> CDP-1,2-dihexadec-9-enoylglycerol + Diphosphate  (cytosol)
   Genes: g.207957.CDS.837

99. Phosphatidylglycerol synthase (n-C16:1), EC 2.7.8.5
   CDP-1,2-dihexadec-9-enoylglycerol + Glycerol 3-phosphate -> CMP + H+ + Phosphatidylglycerophosphate (dihexadec-9-enoyl, n-C16:1)  (cytosol)
   Genes: g.207957.CDS.1280

100. phosphatidylglycerol phosphate phosphatase (n-C16:1), EC 3.1.3.27
   H2O + Phosphatidylglycerophosphate (dihexadec-9-enoyl, n-C16:1) -> Phosphatidylglycerol (dihexadec-9-enoyl, n-C16:1) + phosphate  (cytosol)
   Genes: g.207957.CDS.1331

101. Phosphatidylserine syntase (n-C16:1), EC 2.7.8.8
   CDP-1,2-dihexadec-9-enoylglycerol + L-serine -> CMP + H+ + phosphatidylserine (dihexadec-9-enoyl, n-C16:1)  (cytosol)
   Genes: g.207957.CDS.4112

102. Phosphatidylserine decarboxylase (n-C16:1), EC 4.1.1.65
   H+ + phosphatidylserine (dihexadec-9-enoyl, n-C16:1) -> CO2 + phosphatidylethanolamine (dihexadec-9enoyl, n-C16:1)  (cytosol)
   Genes: g.207957.CDS.4430

103. 1-octadecanoyl-sn-glycerol 3-phosphate O-acyltransferase (n-C18:0), EC 2.3.1.51
   1-octadecanoyl-sn-glycerol 3-phosphate + Octadecanoyl-ACP (n-C18:0ACP) -> acyl carrier protein + 1,2-dioctadecanoyl-sn-glycerol 3-phosphate  (cytosol)
   Genes: g.207957.CDS.1388

104. 1-octadec-7-enoyl-sn-glycerol 3-phosphate O-acyltransferase (n-C18:1), EC 2.3.1.51
   1-octadec-11-enoyl-sn-glycerol 3-phosphate + cis-octadec-11-enoyl-[acyl-carrier protein] (n-C18:1) -> acyl carrier protein + 1,2-dioctadec-11-enoyl-sn-glycerol 3-phosphate  (cytosol)
   Genes: g.207957.CDS.1388

105. CDP-diacylglycerol synthetase (n-C18:1), EC 2.7.7.41
   CTP + H+ + 1,2-dioctadec-11-enoyl-sn-glycerol 3-phosphate -> CDP-1,2-dioctadec-11-enoylglycerol + Diphosphate  (cytosol)
   Genes: g.207957.CDS.837

106. Phosphatidylglycerol synthase (n-C18:1), EC 2.7.8.5
   CDP-1,2-dioctadec-11-enoylglycerol + Glycerol 3-phosphate -> CMP + H+ + Phosphatidylglycerophosphate (dioctadec-11-enoyl, n-C18:1)  (cytosol)
   Genes: g.207957.CDS.1280

107. phosphatidylglycerol phosphate phosphatase (n-C18:1), EC 3.1.3.27
   H2O + Phosphatidylglycerophosphate (dioctadec-11-enoyl, n-C18:1) -> Phosphatidylglycerol (dioctadec-11-enoyl, n-C18:1) + phosphate  (cytosol)
   Genes: g.207957.CDS.1331

108. Phosphatidylserine syntase (n-C18:1), EC 2.7.8.8
   CDP-1,2-dioctadec-11-enoylglycerol + L-serine -> CMP + H+ + phosphatidylserine (dioctadec-11-enoyl, n-C18:1)  (cytosol)
   Genes: g.207957.CDS.4112

109. Phosphatidylserine decarboxylase (n-C18:1), EC 4.1.1.65
   H+ + phosphatidylserine (dioctadec-11-enoyl, n-C18:1) -> CO2 + phosphatidylethanolamine (dioctadec-11-enoyl, n-C18:1)  (cytosol)
   Genes: g.207957.CDS.4430

110. diacylglycerol kinase (n-C12:0)
   1,2-Diacyl-sn-glycerol (didodecanoyl, n-C12:0) + ATP -> ADP + H+ + 1,2-didodecanoyl-sn-glycerol 3-phosphate  (cytosol)
   Genes: g.207957.CDS.3574

111. diacylglycerol kinase (n-C14:0)
   1,2-Diacyl-sn-glycerol (ditetradecanoyl, n-C14:0) + ATP -> ADP + H+ + 1,2-ditetradecanoyl-sn-glycerol 3-phosphate  (cytosol)
   Genes: g.207957.CDS.3574

112. diacylglycerol kinase (n-C14:1)
   1,2-Diacyl-sn-glycerol (ditetradec-7-enoyl, n-C14:1) + ATP -> ADP + H+ + 1,2-ditetradec-7-enoyl-sn-glycerol 3-phosphate  (cytosol)
   Genes: g.207957.CDS.3574

113. diacylglycerol kinase (n-C16:0), EC 2.7.1.107
   1,2-Diacyl-sn-glycerol (dihexadecanoyl, n-C16:0) + ATP -> ADP + H+ + 1,2-dihexadecanoyl-sn-glycerol 3-phosphate  (cytosol)
   Genes: g.207957.CDS.3574

114. diacylglycerol kinase (n-C16:1)
   1,2-Diacyl-sn-glycerol (dihexadec-9-enoyl, n-C16:1) + ATP -> ADP + H+ + 1,2-dihexadec-9-enoyl-sn-glycerol 3-phosphate  (cytosol)
   Genes: g.207957.CDS.3574

115. diacylglycerol kinase (n-C18:1)
   1,2-Diacyl-sn-glycerol (dioctadec-11-enoyl, n-C18:1) + ATP -> ADP + H+ + 1,2-dioctadec-11-enoyl-sn-glycerol 3-phosphate  (cytosol)
   Genes: g.207957.CDS.3574

116. Glycerophosphodiester Phosphodiesterase (Glycerophosphocholine), EC 3.1.4.2, 3.1.4.46
   sn-Glycero-3-phosphocholine + H2O -> Choline + Glycerol 3-phosphate + H+  (cytosol)
   Genes: g.207957.CDS.3928 or g.207957.CDS.551 or g.207957.CDS.5203 or g.207957.CDS.455

117. glycerol-3-phosphate acyltransferase (C14:0), EC 2.3.1.15
   Glycerol 3-phosphate + Myristoyl-ACP (n-C14:0ACP) -> 1-tetradecanoyl-sn-glycerol 3-phosphate + acyl carrier protein  (cytosol)

118. 1-tetradecanoyl-sn-glycerol 3-phosphate O-acyltransferase (n-C14:0), EC 2.3.1.51
   1-tetradecanoyl-sn-glycerol 3-phosphate + Myristoyl-ACP (n-C14:0ACP) -> acyl carrier protein + 1,2-ditetradecanoyl-sn-glycerol 3-phosphate  (cytosol)
   Genes: g.207957.CDS.1388

119. glycerol-3-phosphate cytidylyltransferase, EC 2.7.7.39
   CTP + Glycerol 3-phosphate + H+ -> CDPglycerol + Diphosphate  (cytosol)
   Genes: g.207957.CDS.2859

120. Glycerol-3-Phosphate Dehydrogenase (NAD), EC 1.1.1.8, 1.1.1.94
   Glycerol 3-phosphate + NAD+ <-> Dihydroxyacetone phosphate + H+ + NADH  (cytosol)
   Genes: g.207957.CDS.2117 or g.207957.CDS.2117

121. Alkaline Phosphatase, EC 3.1.3, 3.1.3.1, 3.1.3.2
   Dihydroxyacetone phosphate + H2O -> glycerone + phosphate  (cytosol)
   Genes: g.207957.CDS.1289 or g.207957.CDS.5016

122. dihydroxyacetone kinase, EC 2.7.1.29
   ATP + glycerone -> ADP + Dihydroxyacetone phosphate + H+  (cytosol)
   Genes: g.207957.CDS.69 or g.207957.CDS.786

123. glycerol-3-phosphate dehydrogenase (NADP), EC 1.1.1.94
   Glycerol 3-phosphate + NADP+ <-> Dihydroxyacetone phosphate + H+ + NADPH  (cytosol)
   Genes: g.207957.CDS.2117 or g.207957.CDS.2117

124. Glycerophosphodiester phosphodiesterase (Glycerophosphoethanolamine), EC 3.1.4.2, 3.1.4.46
   sn-Glycero-3-phosphoethanolamine + H2O -> Ethanolamine + Glycerol 3-phosphate + H+  (cytosol)
   Genes: g.207957.CDS.455 or g.207957.CDS.551 or g.207957.CDS.5203 or g.207957.CDS.3928

125. Glycerophosphodiester phosphodiesterase (Glycerophosphoglycerol), EC 3.1.4.46
   Glycerophosphoglycerol + H2O -> Glycerol 3-phosphate + Glycerol + H+  (cytosol)
   Genes: g.207957.CDS.3928 or g.207957.CDS.551 or g.207957.CDS.5203 or g.207957.CDS.455

126. anteisopentadecanoyl-Diacylglycerol kinase
   1,2-Dianteisopentadecanoyl-sn-glycerol + ATP -> ADP + H+ + 1,2-dianteisopentadecanoyl-sn-glycerol 3-phosphate (12-methyl-tetradecanoyl, anteiso-C15)  (cytosol)
   Genes: g.207957.CDS.3574

127. isohexadecanoyl-Diacylglycerol kinase
   1,2-Diisohexadecanoyl-sn-glycerol + ATP -> ADP + H+ + 1,2-diisohexadecanoyl-sn-glycerol 3-phosphate (14-methyl-pentadecanoyl, iso-C16)  (cytosol)
   Genes: g.207957.CDS.3574

128. isopentadecanoyl-Diacylglycerol kinase
   1,2-Diisopentadecanoyl-sn-glycerol + ATP -> ADP + H+ + 1,2-diisopentadecanoyl-sn-glycerol 3-phosphate (13-methyl-tetradecanoyl, iso-C15)  (cytosol)
   Genes: g.207957.CDS.3574

129. isotetradecanoyl-Diacylglycerol kinase
   1,2-Diisotetradecanoyl-sn-glycerol + ATP -> ADP + H+ + 1,2-diisotetradecanoyl-sn-glycerol 3-phosphate (12-methyl-tridecanoyl, iso-C14)  (cytosol)
   Genes: g.207957.CDS.3574

130. Phosphoethanolamine Cytidyltransferase, EC 2.7.7.14
   CTP + O-phosphonatoethanaminium(1-) + H+ -> CDP-ethanolamine(1-) + Diphosphate  (cytosol)
   Genes: g.207957.CDS.1113

Subsystem: Glycerophospholipid metabolism